Metabolic pathways - Listeria ivanovii subsp. ivanovii WSLC 3010 (part 5 of 6)
KEGG pathway lii01100
Organism: Listeria ivanovii subsp. ivanovii WSLC 3010 (Prokaryotes > Bacteria > Bacilli > Listeria)
Derived from the reference map by orthology, which does not show that the pathway is active here.

[Further reactions]
Deoxyguanosine <=> dGMP. dGMP + H2O <=> Deoxyguanosine + Orthophosphate (R01968, EC 3.1.3.5). Catalysed by 5'-nucleotidase: JL52_00820.
Deoxyguanosine <=> Guanine. Deoxyguanosine + Orthophosphate <=> Guanine + 2-Deoxy-D-ribose 1-phosphate (R01969, EC 2.4.2.1). Catalysed by purine-nucleoside phosphorylase: JL52_00005, JL52_10180; purine-nucleoside phosphorylase: JL52_09670.
GTP <=> dGTP. GTP + Formate <=> dGTP + CO2 + H2O (R11633, EC 1.1.98.6). Catalysed by ribonucleoside-triphosphate reductase (formate): JL52_01625.
Dihydrofolate <=> Folate. Dihydrofolate + NAD+ <=> Folate + NADH + H+ (R02235, EC 1.5.1.3). Catalysed by dihydrofolate reductase: JL52_09765.
Folate <=> Tetrahydrofolate. Tetrahydrofolate + 2 NAD+ <=> Folate + 2 NADH + 2 H+ (R00937, EC 1.5.1.3). Catalysed by dihydrofolate reductase: JL52_09765.
Folinic acid <=> 5,10-Methenyltetrahydrofolate. ATP + Folinic acid + H+ <=> ADP + Orthophosphate + 5,10-Methenyltetrahydrofolate (R02301, EC 6.3.3.2). Catalysed by 5-formyltetrahydrofolate cyclo-ligase: JL52_06790.
Tetrahydrofolate <=> 10-Formyltetrahydrofolate. L-Methionyl-tRNA + 10-Formyltetrahydrofolate <=> Tetrahydrofolate + N-Formylmethionyl-tRNA (R03940, EC 2.1.2.9). Catalysed by methionyl-tRNA formyltransferase: JL52_09505.
Tetrahydrofolate <=> 5,10-Methenyltetrahydrofolate. 5'-Phosphoribosylglycinamide + 5,10-Methenyltetrahydrofolate + H2O <=> 5'-Phosphoribosyl-N-formylglycinamide + Tetrahydrofolate (R04326, EC 2.1.2.2). Catalysed by phosphoribosylglycinamide formyltransferase 1: JL52_09210.
Folate <=> Tetrahydrofolate. Tetrahydrofolate + 2 NADP+ <=> Folate + 2 NADPH + 2 H+ (R00940, EC 1.5.1.3). Catalysed by dihydrofolate reductase: JL52_09765.
Dihydrofolate <=> Folate. Dihydrofolate + NADP+ <=> Folate + NADPH + H+ (R02236, EC 1.5.1.3). Catalysed by dihydrofolate reductase: JL52_09765.
L-Methionine <=> Methanethiol. O-Acetyl-L-homoserine + Methanethiol <=> L-Methionine + Acetate (R00651, EC 2.5.1.49). Catalysed by O-acetylhomoserine (thiol)-lyase: JL52_02900.
P1,P4-Bis(5'-adenosyl)tetraphosphate <=> ADP. P1,P4-Bis(5'-adenosyl)tetraphosphate + H2O <=> 2 ADP (R00125, EC 3.6.1.41). Catalysed by bis(5'-nucleosyl)-tetraphosphatase (symmetrical): JL52_07575.
Adenosine <=> Adenine. Adenosine + Orthophosphate <=> Adenine + alpha-D-Ribose 1-phosphate (R01561, EC 2.4.2.1). Catalysed by purine-nucleoside phosphorylase: JL52_00005, JL52_10180; purine-nucleoside phosphorylase: JL52_09670.
AMP <=> Adenine. AMP + Diphosphate <=> Adenine + 5-Phospho-alpha-D-ribose 1-diphosphate (R00190, EC 2.4.2.7). Catalysed by adenine phosphoribosyltransferase: JL52_07760.
dATP <=> dADP. dATP + Pyruvate <=> dADP + Phosphoenolpyruvate (R01138, EC 2.7.1.40). Catalysed by pyruvate kinase: JL52_07995.
dADP <=> dAMP. ATP + dAMP <=> ADP + dADP (R01547, EC 2.7.4.3). Catalysed by adenylate kinase: JL52_13315.
dAMP <=> Deoxyadenosine. dAMP + H2O <=> Deoxyadenosine + Orthophosphate (R02088, EC 3.1.3.5). Catalysed by 5'-nucleotidase: JL52_00820.
Deoxyadenosine <=> Deoxyinosine. Deoxyadenosine + H2O <=> Deoxyinosine + Ammonia (R02556, EC 3.5.4.4). Catalysed by adenosine deaminase: JL52_00010, JL52_03760.
Deoxyadenosine <=> Adenine. Deoxyadenosine + Orthophosphate <=> Adenine + 2-Deoxy-D-ribose 1-phosphate (R02557, EC 2.4.2.1). Catalysed by purine-nucleoside phosphorylase: JL52_00005, JL52_10180; purine-nucleoside phosphorylase: JL52_09670.
ATP <=> dATP. ATP + Formate <=> dATP + CO2 + H2O (R11634, EC 1.1.98.6). Catalysed by ribonucleoside-triphosphate reductase (formate): JL52_01625.
Methanesulfonic acid <=> Sulfite. Methanesulfonic acid + Reduced FMN + Oxygen <=> FMN + Sulfite + H2O + Formaldehyde (R10206, EC 1.14.14.34, 1.14.14.5). Catalysed by FMN reductase: JL52_04820.
L-Methionine <=> L-Methionine S-oxide. L-Methionine + Thioredoxin disulfide + H2O <=> L-Methionine S-oxide + Thioredoxin (R02025, EC 1.8.4.14). Catalysed by L-methionine (R)-S-oxide reductase: JL52_08125.
Cob(I)yrinate a,c diamide <=> Adenosyl cobyrinate a,c diamide. Cob(I)yrinate a,c diamide + ATP <=> Adenosyl cobyrinate a,c diamide + Triphosphate (R05220, EC 2.5.1.17). Catalysed by cob(I)alamin adenosyltransferase: JL52_06035.
1-(5'-Phosphoribosyl)-5-amino-4-imidazolecarboxamide <=> 5-Amino-4-imidazolecarboxyamide. 1-(5'-Phosphoribosyl)-5-amino-4-imidazolecarboxamide + Diphosphate <=> 5-Amino-4-imidazolecarboxyamide + 5-Phospho-alpha-D-ribose 1-diphosphate (R04378, EC 2.4.2.7). Catalysed by adenine phosphoribosyltransferase: JL52_07760.
Hypoxanthine <=> Adenine. Adenine + H2O <=> Hypoxanthine + Ammonia (R01244, EC 3.5.4.2). Catalysed by adenine deaminase: JL52_09085.
Hypoxanthine <=> Deoxyinosine. Deoxyinosine + Orthophosphate <=> Hypoxanthine + 2-Deoxy-D-ribose 1-phosphate (R02748, EC 2.4.2.1). Catalysed by purine-nucleoside phosphorylase: JL52_00005, JL52_10180; purine-nucleoside phosphorylase: JL52_09670.
IMP <=> Hypoxanthine. IMP + Diphosphate <=> Hypoxanthine + 5-Phospho-alpha-D-ribose 1-diphosphate (R01132, EC 2.4.2.8). Catalysed by hypoxanthine phosphoribosyltransferase: JL52_01215.
Dimethylallyl diphosphate <=> tRNA containing 6-isopentenyladenosine. Dimethylallyl diphosphate + tRNA adenine <=> Diphosphate + tRNA containing 6-isopentenyladenosine (R01122, EC 2.5.1.75). Catalysed by tRNA dimethylallyltransferase: JL52_06580.
3-Methyl-2-oxobutanoic acid <=> [Dihydrolipoyllysine-residue (2-methylpropanoyl)transferase] S-(2-methylpropanoyl)dihydrolipoyllysine. 3-Methyl-2-oxobutanoic acid + Enzyme N6-(lipoyl)lysine <=> [Dihydrolipoyllysine-residue (2-methylpropanoyl)transferase] S-(2-methylpropanoyl)dihydrolipoyllysine + CO2 (R01701, EC 1.2.4.4). Catalysed by 2-oxoisovalerate dehydrogenase E1 component subunit alpha: JL52_06970; 2-oxoisovalerate dehydrogenase E1 component subunit beta: JL52_06975.
2-Oxobutanoate <=> Propanoyl-CoA. 2-Oxobutanoate + CoA <=> Propanoyl-CoA + Formate (R06987, EC 2.3.1.54). Catalysed by formate C-acetyltransferase: JL52_07140, JL52_10000.
2-Oxobutanoate <=> 2-(alpha-Hydroxypropyl)thiamine diphosphate. 2-Oxobutanoate + Thiamin diphosphate <=> 2-(alpha-Hydroxypropyl)thiamine diphosphate + CO2 (R10996, EC 1.2.4.4). Catalysed by 2-oxoisovalerate dehydrogenase E1 component subunit alpha: JL52_06970; 2-oxoisovalerate dehydrogenase E1 component subunit beta: JL52_06975.
2-(alpha-Hydroxypropyl)thiamine diphosphate <=> Enzyme N6-(S-propyldihydrolipoyl)lysine. 2-(alpha-Hydroxypropyl)thiamine diphosphate + Enzyme N6-(lipoyl)lysine <=> Enzyme N6-(S-propyldihydrolipoyl)lysine + Thiamin diphosphate (R10997, EC 1.2.4.4). Catalysed by 2-oxoisovalerate dehydrogenase E1 component subunit alpha: JL52_06970; 2-oxoisovalerate dehydrogenase E1 component subunit beta: JL52_06975.
(S)-3-Methyl-2-oxopentanoic acid <=> [Dihydrolipoyllysine-residue (2-methylpropanoyl)transferase] S-(2-methylbutanoyl)dihydrolipoyllysine. (S)-3-Methyl-2-oxopentanoic acid + Enzyme N6-(lipoyl)lysine <=> [Dihydrolipoyllysine-residue (2-methylpropanoyl)transferase] S-(2-methylbutanoyl)dihydrolipoyllysine + CO2 (R04225, EC 1.2.4.4). Catalysed by 2-oxoisovalerate dehydrogenase E1 component subunit alpha: JL52_06970; 2-oxoisovalerate dehydrogenase E1 component subunit beta: JL52_06975.
(S)-2-Methylbutanoyl-CoA <=> [Dihydrolipoyllysine-residue (2-methylpropanoyl)transferase] S-(2-methylbutanoyl)dihydrolipoyllysine. (S)-2-Methylbutanoyl-CoA + Enzyme N6-(dihydrolipoyl)lysine <=> CoA + [Dihydrolipoyllysine-residue (2-methylpropanoyl)transferase] S-(2-methylbutanoyl)dihydrolipoyllysine (R03174, EC 2.3.1.168). Catalysed by 2-oxoisovalerate dehydrogenase E2 component (dihydrolipoyl transacylase): JL52_06980.
alpha-D-Glucose <=> D-Fructose (R00878, EC 5.3.1.5). Catalysed by xylose isomerase: JL52_02800.
D-Fructose <=> D-Fructose 6-phosphate. ATP + D-Fructose <=> ADP + D-Fructose 6-phosphate (R00760, EC 2.7.1.4). Catalysed by fructokinase: JL52_04025.
D-Fructose 1-phosphate <=> Glycerone phosphate. D-Fructose 1-phosphate <=> Glycerone phosphate + D-Glyceraldehyde (R02568, EC 4.1.2.13). Catalysed by fructose-bisphosphate aldolase, class II: JL52_01800, JL52_11175, JL52_11180.
D-Fructose 1-phosphate <=> D-Fructose 1,6-bisphosphate. ATP + D-Fructose 1-phosphate <=> ADP + D-Fructose 1,6-bisphosphate (R13203, EC 2.7.1.56). Catalysed by 1-phosphofructokinase: JL52_10925, JL52_11850.
D-Mannose <=> D-Mannose 6-phosphate. Protein N(pi)-phospho-L-histidine + D-Mannose <=> Protein histidine + D-Mannose 6-phosphate (R02630, EC 2.7.1.191). Catalysed by mannose PTS system EIIA component: JL52_01415, JL52_03875, JL52_10405; mannose PTS system EIIAB component: JL52_00695; mannose PTS system EIIC component: JL52_00700, JL52_01405, JL52_03865; mannose PTS system EIID component: JL52_00705, JL52_01410, JL52_03860.
D-Fructose <=> D-Fructose 1-phosphate. Protein N(pi)-phospho-L-histidine + D-Fructose <=> Protein histidine + D-Fructose 1-phosphate (R03232, EC 2.7.1.202). Catalysed by fructose PTS system EIIA component: JL52_01790, JL52_03160, JL52_11195; fructose PTS system EIIB component: JL52_11190; fructose PTS system EIIBC or EIIC component: JL52_01795, JL52_11185, JL52_11845.
alpha-D-Glucose <=> beta-D-Glucose (R01602, EC 5.1.3.3). Catalysed by aldose 1-epimerase: JL52_12575.
beta-D-Glucose <=> beta-D-Glucose 6-phosphate. ATP + beta-D-Glucose <=> ADP + beta-D-Glucose 6-phosphate (R01600, EC 2.7.1.2). Catalysed by glucokinase: JL52_02475, JL52_06805.
alpha-D-Glucose <=> Dextrin. Dextrin + H2O <=> D-Glucose + Dextrin (R01791, EC 3.2.1.10). Catalysed by oligo-1,6-glucosidase: JL52_01035, JL52_01520.
alpha-D-Glucose 6-phosphate <=> alpha-D-Glucose. Protein N(pi)-phospho-L-histidine + D-Glucose <=> Protein histidine + alpha-D-Glucose 6-phosphate (R02738, EC 2.7.1.199). Catalysed by sugar PTS system EIIA component: JL52_05135; glucose PTS system EIICBA or EIICB component: JL52_03070.
CMP <=> Cytidine. CMP + H2O <=> Cytidine + Orthophosphate (R00511, EC 3.1.3.5). Catalysed by 5'-nucleotidase: JL52_00820.
Cytidine <=> Uridine. Cytidine + H2O <=> Uridine + Ammonia (R01878, EC 3.5.4.5). Catalysed by cytidine deaminase: JL52_07460.
Uracil <=> Pseudouridine 5'-phosphate. Uracil + D-Ribose 5-phosphate <=> Pseudouridine 5'-phosphate + H2O (R01055, EC 4.2.1.70). Catalysed by pseudouridylate synthase: JL52_11870.
Cytidine <=> Cytosine. Cytidine + Orthophosphate <=> Cytosine + alpha-D-Ribose 1-phosphate (R02296, EC 2.4.2.2). Catalysed by pyrimidine-nucleoside phosphorylase: deoA.
CMP <=> Cytidine. ATP + Cytidine <=> ADP + CMP (R00513, EC 2.7.1.48). Catalysed by uridine kinase: JL52_07625.
CMP <=> Cytidine. UTP + Cytidine <=> UDP + CMP (R00516). Catalysed by uridine kinase: JL52_07625.
CMP <=> Cytidine. GTP + Cytidine <=> GDP + CMP (R00517, EC 2.7.1.48). Catalysed by uridine kinase: JL52_07625.
CMP <=> Cytidine. dATP + Cytidine <=> dADP + CMP (R01548). Catalysed by uridine kinase: JL52_07625.
CMP <=> Cytidine. dGTP + Cytidine <=> dGDP + CMP (R02091). Catalysed by uridine kinase: JL52_07625.
CMP <=> Cytidine. dCTP + Cytidine <=> dCDP + CMP (R02371). Catalysed by uridine kinase: JL52_07625.
CMP <=> Cytidine. dUTP + Cytidine <=> dUDP + CMP (R02372). Catalysed by uridine kinase: JL52_07625.
CDP <=> CMP. ATP + CMP <=> ADP + CDP (R00512, EC 2.7.4.25). Catalysed by CMP/dCMP kinase: JL52_10110.
dUDP <=> dUMP. ATP + dUMP <=> ADP + dUDP (R02098, EC 2.7.4.9). Catalysed by dTMP kinase: JL52_13790.
dUMP <=> dCMP. dCMP + H2O <=> dUMP + Ammonia (R01663, EC 3.5.4.12). Catalysed by dCMP deaminase: JL52_07555.
dUTP <=> UTP. UTP + Formate <=> dUTP + CO2 + H2O (R11635, EC 1.1.98.6). Catalysed by ribonucleoside-triphosphate reductase (formate): JL52_01625.
CTP <=> dCTP. CTP + Formate <=> dCTP + CO2 + H2O (R11636, EC 1.1.98.6). Catalysed by ribonucleoside-triphosphate reductase (formate): JL52_01625.
D-Lysine <=> 6-Amino-2-oxohexanoate. D-Lysine + 2-Oxo acid <=> 6-Amino-2-oxohexanoate + D-Amino acid (R02851, EC 2.6.1.21). Catalysed by D-alanine transaminase: JL52_08300.
L-Serine <=> Dehydroalanine. L-Serine <=> Dehydroalanine + H2O (R00590, EC 4.3.1.17). Catalysed by L-serine dehydratase: JL52_09450, JL52_09455.
L-Serine <=> 5,10-Methylenetetrahydromethanopterin. L-Serine + 5,6,7,8-Tetrahydromethanopterin <=> 5,10-Methylenetetrahydromethanopterin + Glycine + H2O (R09099, EC 2.1.2.1). Catalysed by glycine hydroxymethyltransferase: JL52_12910.
Chitin <=> N-Acetyl-D-glucosamine. Chitin + H2O <=> N-Acetyl-D-glucosamine + Chitin (R01206, EC 3.2.1.14). Catalysed by chitinase: JL52_00755, JL52_09810.
Chitin <=> Chitobiose. Chitin + H2O <=> Chitobiose + Chitin (R02334, EC 3.2.1.14). Catalysed by chitinase: JL52_00755, JL52_09810.
Uroporphyrinogen I <=> Coproporphyrinogen I. Uroporphyrinogen I <=> Coproporphyrinogen I + 4 CO2 (R04972, EC 4.1.1.37). Catalysed by uroporphyrinogen decarboxylase: JL52_11545.
Heme <=> Heme O. Heme + H2O + trans,trans-Farnesyl diphosphate <=> Heme O + Diphosphate (R07411, EC 2.5.1.141). Catalysed by heme o synthase: JL52_10695.
Heme O <=> Heme A. Heme O + H2O + 2 Acceptor <=> Heme A + 2 Reduced acceptor (R07412, EC 1.17.99.9). Catalysed by heme a synthase: JL52_10700.
Hydroxyproline <=> L-1-Pyrroline-3-hydroxy-5-carboxylate. Hydroxyproline + NAD+ <=> L-1-Pyrroline-3-hydroxy-5-carboxylate + NADH + H+ (R03291, EC 1.5.1.2). Catalysed by pyrroline-5-carboxylate reductase: JL52_01980, JL52_07045.
Hydroxyproline <=> L-1-Pyrroline-3-hydroxy-5-carboxylate. Hydroxyproline + NADP+ <=> L-1-Pyrroline-3-hydroxy-5-carboxylate + NADPH + H+ (R03293, EC 1.5.1.2). Catalysed by pyrroline-5-carboxylate reductase: JL52_01980, JL52_07045.
alpha-D-Ribose 1-phosphate <=> D-Ribose 5-phosphate (R01057, EC 5.4.2.2, 5.4.2.7). Catalysed by phosphoglucomutase: JL52_12570; phosphopentomutase: JL52_10185.
UMP <=> Uridine. UMP + H2O <=> Uridine + Orthophosphate (R00963, EC 3.1.3.5). Catalysed by 5'-nucleotidase: JL52_00820.
UMP <=> Uracil. UMP + Diphosphate <=> Uracil + 5-Phospho-alpha-D-ribose 1-diphosphate (R00966, EC 2.4.2.9). Catalysed by uracil phosphoribosyltransferase: upp (JL52_12905); pyrimidine operon attenuation protein / uracil phosphoribosyltransferase: JL52_09590.
UMP <=> Uridine. UTP + Uridine <=> UDP + UMP (R00967). Catalysed by uridine kinase: JL52_07625.
UMP <=> Uridine. GTP + Uridine <=> GDP + UMP (R00968, EC 2.7.1.48). Catalysed by uridine kinase: JL52_07625.
UMP <=> Uridine. ITP + Uridine <=> IDP + UMP (R00970). Catalysed by uridine kinase: JL52_07625.
UMP <=> Uridine. dGTP + Uridine <=> dGDP + UMP (R01880). Catalysed by uridine kinase: JL52_07625.
UMP <=> Uridine. dTTP + Uridine <=> dTDP + UMP (R02097). Catalysed by uridine kinase: JL52_07625.
UMP <=> Uridine. dCTP + Uridine <=> dCDP + UMP (R02327). Catalysed by uridine kinase: JL52_07625.
UMP <=> Uridine. dUTP + Uridine <=> dUDP + UMP (R02332). Catalysed by uridine kinase: JL52_07625.
Thiamin diphosphate <=> Thiamin monophosphate. Thiamin diphosphate + H2O <=> Thiamin monophosphate + Orthophosphate (R00615, EC 3.6.1.-). Catalysed by ribosome biogenesis GTPase / thiamine phosphate phosphatase: JL52_06770, JL52_09485.
Thiamin diphosphate <=> Thiamin triphosphate. Thiamin diphosphate + ADP <=> Thiamin triphosphate + AMP (R11319, EC 2.7.4.3). Catalysed by adenylate kinase: JL52_13315.
1-Phosphatidyl-D-myo-inositol <=> Inositol 1-phosphate. 1-Phosphatidyl-D-myo-inositol + H2O <=> Inositol 1-phosphate + 1,2-Diacyl-sn-glycerol (R03332, EC 3.1.4.3, 4.6.1.13). Catalysed by phospholipase C: JL52_01140, JL52_06285; 1-phosphatidylinositol phosphodiesterase: JL52_01120.
Inositol 1-phosphate <=> myo-Inositol. Inositol 1-phosphate + H2O <=> myo-Inositol + Orthophosphate (R01185, EC 3.1.3.25). Catalysed by myo-inositol-1(or 4)-monophosphatase: JL52_05375.
3D-3,5/4-Trihydroxycyclohexane-1,2-dione <=> 5-Deoxy-D-glucuronate. 3D-3,5/4-Trihydroxycyclohexane-1,2-dione + H2O <=> 5-Deoxy-D-glucuronate (R08603, EC 3.7.1.22). Catalysed by 3D-(3,5/4)-trihydroxycyclohexane-1,2-dione acylhydrolase (decyclizing): JL52_01895.
5-Deoxy-D-glucuronate <=> 2-Deoxy-5-keto-D-gluconic acid (R08503, EC 5.3.1.30). Catalysed by 5-deoxy-glucuronate isomerase: JL52_01885.
Links Menaquinol and Menaquinone. 2 Menaquinol + Oxygen + n H+ <=> 2 Menaquinone + 2 H2O + n H+ (R09492, EC 7.1.1.5). Catalysed by cytochrome aa3-600 menaquinol oxidase subunit II: JL52_00315; cytochrome aa3-600 menaquinol oxidase subunit I: JL52_00320; cytochrome aa3-600 menaquinol oxidase subunit III: JL52_00325; cytochrome aa3-600 menaquinol oxidase subunit IV: JL52_00330.
2-Polyprenyl-6-methoxy-1,4-benzoquinone <=> 2-Polyprenyl-3-methyl-6-methoxy-1,4-benzoquinone. 2-Polyprenyl-6-methoxy-1,4-benzoquinone + S-Adenosyl-L-methionine <=> 2-Polyprenyl-3-methyl-6-methoxy-1,4-benzoquinone + S-Adenosyl-L-homocysteine (R08774). Catalysed by demethylmenaquinone methyltransferase / 2-methoxy-6-polyprenyl-1,4-benzoquinol methylase: JL52_10070.
Links Ubiquinol and Ubiquinone. 2 Ubiquinol + Oxygen + 4 H+ <=> 2 Ubiquinone + 2 H2O + 4 H+ (R11325, EC 7.1.1.7). Catalysed by cytochrome bd ubiquinol oxidase subunit I: JL52_14070; cytochrome bd ubiquinol oxidase subunit II: JL52_14065.
meso-2,6-Diaminoheptanedioate <=> UDP-N-acetylmuramoyl-L-alanyl-gamma-D-glutamyl-meso-2,6-diaminopimelate. ATP + UDP-N-acetylmuramoyl-L-alanyl-D-glutamate + meso-2,6-Diaminoheptanedioate <=> ADP + Orthophosphate + UDP-N-acetylmuramoyl-L-alanyl-gamma-D-glutamyl-meso-2,6-diaminopimelate (R02788, EC 6.3.2.13). Catalysed by UDP-N-acetylmuramoyl-L-alanyl-D-glutamate--2,6-diaminopimelate ligase: JL52_10600.
UDP-N-acetylmuramoyl-L-alanyl-gamma-D-glutamyl-meso-2,6-diaminopimelate <=> UDP-N-acetylmuramoyl-L-alanyl-D-glutamyl-6-carboxy-L-lysyl-D-alanyl-D-alanine. ATP + UDP-N-acetylmuramoyl-L-alanyl-gamma-D-glutamyl-meso-2,6-diaminopimelate + D-Alanyl-D-alanine <=> ADP + Orthophosphate + UDP-N-acetylmuramoyl-L-alanyl-D-glutamyl-6-carboxy-L-lysyl-D-alanyl-D-alanine (R04617, EC 6.3.2.10). Catalysed by UDP-N-acetylmuramoyl-tripeptide--D-alanyl-D-alanine ligase: JL52_04265.
UDP-N-acetylmuramoyl-L-alanyl-D-glutamyl-6-carboxy-L-lysyl-D-alanyl-D-alanine <=> Undecaprenyl-diphospho-N-acetylmuramoyl-L-alanyl-D-glutamyl-meso-2,6-diaminopimeloyl-D-alanyl-D-alanine. UDP-N-acetylmuramoyl-L-alanyl-D-glutamyl-6-carboxy-L-lysyl-D-alanyl-D-alanine + di-trans,poly-cis-Undecaprenyl phosphate <=> UMP + Undecaprenyl-diphospho-N-acetylmuramoyl-L-alanyl-D-glutamyl-meso-2,6-diaminopimeloyl-D-alanyl-D-alanine (R05630, EC 2.7.8.13). Catalysed by phospho-N-acetylmuramoyl-pentapeptide-transferase: JL52_10595.
Undecaprenyl-diphospho-N-acetylmuramoyl-L-alanyl-D-glutamyl-meso-2,6-diaminopimeloyl-D-alanyl-D-alanine <=> Undecaprenyl-diphospho-N-acetylmuramoyl-(N-acetylglucosamine)-L-alanyl-D-glutamyl-meso-2,6-diaminopimeloyl-D-alanyl-D-alanine. Undecaprenyl-diphospho-N-acetylmuramoyl-L-alanyl-D-glutamyl-meso-2,6-diaminopimeloyl-D-alanyl-D-alanine + UDP-N-acetyl-alpha-D-glucosamine <=> Undecaprenyl-diphospho-N-acetylmuramoyl-(N-acetylglucosamine)-L-alanyl-D-glutamyl-meso-2,6-diaminopimeloyl-D-alanyl-D-alanine + UDP (R05032, EC 2.4.1.227). Catalysed by UDP-N-acetylglucosamine--N-acetylmuramyl-(pentapeptide) pyrophosphoryl-undecaprenol N-acetylglucosamine transferase: JL52_10585.
Sucrose <=> D-Glucose + D-Fructose. Sucrose + H2O <=> D-Fructose + D-Glucose (R00801, EC 3.2.1.10, 3.2.1.20). Catalysed by oligo-1,6-glucosidase: JL52_01035, JL52_01520; alpha-glucosidase: JL52_01030.
Sucrose <=> D-Glucose 1-phosphate. Sucrose + Orthophosphate <=> D-Fructose + D-Glucose 1-phosphate (R00803, EC 2.4.1.7). Catalysed by sucrose phosphorylase: JL52_01525.
alpha,alpha'-Trehalose 6-phosphate <=> D-Glucose. H2O + alpha,alpha'-Trehalose 6-phosphate <=> D-Glucose + D-Glucose 6-phosphate (R00837, EC 3.2.1.122, 3.2.1.93). Catalysed by trehalose-6-phosphate hydrolase: JL52_04295, JL52_06390; maltose-6'-phosphate glucosidase: JL52_00645, JL52_05615.
Cellobiose <=> D-Glucose. Cellobiose + H2O <=> 2 D-Glucose (R00306, EC 3.2.1.21). Catalysed by beta-glucosidase: JL52_08225, JL52_09020; beta-glucosidase: JL52_01840.
Cellodextrin <=> Cellobiose. Cellodextrin + (n-2) H2O <=> (n-2) D-Glucose + Cellobiose (R02887, EC 3.2.1.21). Catalysed by beta-glucosidase: JL52_08225, JL52_09020; beta-glucosidase: JL52_01840.
beta-D-Glucoside <=> D-Glucose. beta-D-Glucoside + H2O <=> D-Glucose + ROH (R03527, EC 3.2.1.21). Catalysed by beta-glucosidase: JL52_08225, JL52_09020; beta-glucosidase: JL52_01840.
L-Xylulose <=> L-Xylulose 1-phosphate. ATP + L-Xylulose <=> ADP + L-Xylulose 1-phosphate (R01902, EC 2.7.1.5). Catalysed by rhamnulokinase: JL52_00665.
O-Succinyl-L-homoserine <=> 2-Oxobutanoate. O-Succinyl-L-homoserine + H2O <=> 2-Oxobutanoate + Succinate + Ammonia (R00999, EC 2.5.1.48). Catalysed by cystathionine gamma-synthase: JL52_08650.
O-Succinyl-L-homoserine <=> L-Homocysteine. O-Succinyl-L-homoserine + Hydrogen sulfide <=> L-Homocysteine + Succinate (R01288, EC 2.5.1.48). Catalysed by cystathionine gamma-synthase: JL52_08650.
(Indol-3-yl)acetamide <=> Indole-3-acetate. (Indol-3-yl)acetamide + H2O <=> Indole-3-acetate + Ammonia (R03096, EC 3.5.1.4). Catalysed by amidase: JL52_02070, JL52_13275.
3-Hydroxyanthranilate <=> Cinnavalininate. 2 3-Hydroxyanthranilate + 4 Oxygen <=> Cinnavalininate + 2 Superoxide + 2 Hydrogen peroxide + 2 H+ (R02670, EC 1.11.1.6). Catalysed by catalase: JL52_14355.
Nicotinate D-ribonucleotide <=> Nicotinate. Nicotinate D-ribonucleotide + Diphosphate + ADP + Orthophosphate <=> Nicotinate + 5-Phospho-alpha-D-ribose 1-diphosphate + ATP + H2O + H+ (R01724, EC 6.3.4.21). Catalysed by nicotinate phosphoribosyltransferase: JL52_05490.
Nicotinate <=> Nicotinamide. Nicotinamide + H2O <=> Nicotinate + Ammonia (R01268, EC 3.5.1.19). Catalysed by nicotinamidase/pyrazinamidase: JL52_13085.
Nicotinate D-ribonucleotide <=> Nicotinate D-ribonucleoside. Nicotinate D-ribonucleotide + H2O <=> Nicotinate D-ribonucleoside + Orthophosphate (R03346, EC 3.1.3.5). Catalysed by 5'-nucleotidase: JL52_00820.
Nicotinate D-ribonucleoside <=> Nicotinate. Nicotinate D-ribonucleoside + Orthophosphate <=> Nicotinate + alpha-D-Ribose 1-phosphate + H+ (R02295, EC 2.4.2.1). Catalysed by purine-nucleoside phosphorylase: JL52_00005, JL52_10180; purine-nucleoside phosphorylase: JL52_09670.
NAD+ <=> NADP+. ATP + NAD+ <=> ADP + NADP+ (R00104, EC 2.7.1.23). Catalysed by NAD+ kinase: ppnK (JL52_04895), ppnK (JL52_08080).
NAD+ <=> Nicotinamide. NAD+ + Histone N6-acetyl-L-lysine + H2O <=> Nicotinamide + Histone-L-lysine + O-Acetyl-ADP-ribose + H+ (R10633, EC 2.3.1.286). Catalysed by NAD-dependent protein deacetylase/lipoamidase: JL52_14160.
NAD+ <=> Nicotinamide. NAD+ + Protein N6-acetyl-L-lysine + H2O <=> Nicotinamide + Protein lysine + O-Acetyl-ADP-ribose + H+ (R10634, EC 2.3.1.286). Catalysed by NAD-dependent protein deacetylase/lipoamidase: JL52_14160.
dGDP <=> dGTP. dGTP + Pyruvate <=> dGDP + Phosphoenolpyruvate (R01858, EC 2.7.1.40). Catalysed by pyruvate kinase: JL52_07995.
dGDP <=> dGMP. ATP + dGMP <=> ADP + dGDP (R02090, EC 2.7.4.8). Catalysed by guanylate kinase: JL52_09525.
dCDP <=> dCMP. ATP + dCMP <=> ADP + dCDP (R01665, EC 2.7.4.25). Catalysed by CMP/dCMP kinase: JL52_10110.
Links Enzyme N6-(lipoyl)lysine + 4-Methyl-2-oxopentanoate and [Dihydrolipoyllysine-residue (2-methylpropanoyl)transferase] S-(3-methylbutanoyl)dihydrolipoyllysine. 4-Methyl-2-oxopentanoate + Enzyme N6-(lipoyl)lysine <=> [Dihydrolipoyllysine-residue (2-methylpropanoyl)transferase] S-(3-methylbutanoyl)dihydrolipoyllysine + CO2 (R01702, EC 1.2.4.4). Catalysed by 2-oxoisovalerate dehydrogenase E1 component subunit alpha: JL52_06970; 2-oxoisovalerate dehydrogenase E1 component subunit beta: JL52_06975.
L-Alanine <=> Pyruvate. L-Alanine + NAD+ + H2O <=> Pyruvate + Ammonia + NADH + H+ (R00396, EC 1.4.1.1). Catalysed by alanine dehydrogenase: JL52_08040.
L-Alanine <=> D-Alanine (R00401, EC 5.1.1.1). Catalysed by alanine racemase: JL52_04435.
2,3-Dihydroxytoluene <=> 2-Hydroxy-6-keto-2,4-heptadienoate. 2,3-Dihydroxytoluene + Oxygen <=> 2-Hydroxy-6-keto-2,4-heptadienoate (R04089, EC 1.13.11.2). Catalysed by catechol 2,3-dioxygenase: JL52_03245.
Formate <=> CO2. Formate + NAD+ <=> H+ + CO2 + NADH (R00519, EC 1.17.1.9). Catalysed by formate dehydrogenase major subunit: JL52_13145.
L-Citrulline <=> L-Arginine. L-Arginine + H2O <=> L-Citrulline + Ammonia (R00552, EC 3.5.3.6). Catalysed by arginine deiminase: JL52_00455.
4-Guanidinobutanamide <=> 4-Guanidinobutanoate. 4-Guanidinobutanamide + H2O <=> 4-Guanidinobutanoate + Ammonia (R03180, EC 3.5.1.4). Catalysed by amidase: JL52_02070, JL52_13275.
D-Arginine <=> 5-Guanidino-2-oxopentanoate. D-Arginine + 2-Oxo acid <=> 5-Guanidino-2-oxopentanoate + D-Amino acid (R02924, EC 2.6.1.21). Catalysed by D-alanine transaminase: JL52_08300.
Indole <=> L-Tryptophan. L-Serine + Indole <=> L-Tryptophan + H2O (R00674, EC 4.2.1.20). Catalysed by tryptophan synthase alpha chain: JL52_08340; tryptophan synthase beta chain: JL52_08345.
Pyridoxamine phosphate <=> Pyridoxamine. ATP + Pyridoxamine <=> ADP + Pyridoxamine phosphate (R02493, EC 2.7.1.35). Catalysed by pyridoxine kinase: JL52_03310.
D-Gluconic acid <=> 6-Phospho-D-gluconate. ATP + D-Gluconic acid <=> ADP + 6-Phospho-D-gluconate (R01737, EC 2.7.1.12). Catalysed by gluconokinase: JL52_14040.
O-Phospho-L-serine <=> L-Cysteine. O-Phospho-L-serine + Hydrogen sulfide <=> L-Cysteine + Orthophosphate (R07274, EC 2.5.1.47). Catalysed by cysteine synthase: JL52_01235.
Thymine <=> Thymidine. Thymidine + Orthophosphate <=> Thymine + 2-Deoxy-D-ribose 1-phosphate (R01570, EC 2.4.2.2). Catalysed by pyrimidine-nucleoside phosphorylase: deoA.
Thymidine <=> dTMP. ATP + Thymidine <=> ADP + dTMP (R01567, EC 2.7.1.21). Catalysed by thymidine kinase: JL52_12935.
Thymidine <=> dTMP. dTMP + H2O <=> Thymidine + Orthophosphate (R01569, EC 3.1.3.5). Catalysed by 5'-nucleotidase: JL52_00820.
Biotin <=> Biotinyl-5'-AMP. ATP + Biotin <=> Diphosphate + Biotinyl-5'-AMP (R01074, EC 6.3.4.15). Catalysed by BirA family transcriptional regulator, biotin operon repressor / biotin---[acetyl-CoA-carboxylase] ligase: JL52_09935.
Biotinyl-5'-AMP <=> Holo-[carboxylase]. Biotinyl-5'-AMP + Apo-[carboxylase] <=> AMP + Holo-[carboxylase] (R05145, EC 6.3.4.15). Catalysed by BirA family transcriptional regulator, biotin operon repressor / biotin---[acetyl-CoA-carboxylase] ligase: JL52_09935.
HCO3- <=> CO2. HCO3- + H+ <=> CO2 + H2O (R10092, EC 4.2.1.1). Catalysed by carbonic anhydrase: JL52_04015.
Starch <=> Dextrin. Starch <=> Dextrin + Maltose (R02112, EC 3.2.1.133). Catalysed by cyclomaltodextrinase / maltogenic alpha-amylase / neopullulanase: JL52_11115.
Cyclomaltodextrin <=> Maltodextrin. Cyclomaltodextrin + H2O <=> Maltodextrin (R03122, EC 3.2.1.54). Catalysed by cyclomaltodextrinase / maltogenic alpha-amylase / neopullulanase: JL52_11115.
Maltodextrin <=> Maltose. Maltodextrin + H2O <=> Maltose (R11262, EC 3.2.1.133). Catalysed by cyclomaltodextrinase / maltogenic alpha-amylase / neopullulanase: JL52_11115.
Maltose <=> D-Glucose. Maltose + H2O <=> 2 D-Glucose (R00028, EC 3.2.1.20). Catalysed by alpha-glucosidase: JL52_01030.
Maltose <=> D-Glucose. Maltose + Orthophosphate <=> D-Glucose + beta-D-Glucose 1-phosphate (R01555, EC 2.4.1.8). Catalysed by maltose phosphorylase: JL52_11090.
Tetrahydrobiopterin <=> 7,8-Dihydrobiopterin. Tetrahydrobiopterin + NADP+ <=> 7,8-Dihydrobiopterin + NADPH + H+ (R11765, EC 1.5.1.3). Catalysed by dihydrofolate reductase: JL52_09765.
Naringenin <=> Naringenin 7-O-beta-D-glucoside. Naringenin 7-O-beta-D-glucoside + H2O <=> Naringenin + beta-D-Glucose (R13081, EC 3.2.1.21). Catalysed by beta-glucosidase: JL52_08225, JL52_09020; beta-glucosidase: JL52_01840.
(S)-4-Hydroxymandelonitrile <=> Dhurrin. Dhurrin + H2O <=> (S)-4-Hydroxymandelonitrile + beta-D-Glucose (R10035, EC 3.2.1.21). Catalysed by beta-glucosidase: JL52_08225, JL52_09020; beta-glucosidase: JL52_01840.
Reduced FMN <=> FMN. Reduced FMN + NADP+ <=> FMN + NADPH + H+ (R05706, EC 1.5.1.38, 1.5.1.39). Catalysed by FMN reductase: JL52_04820; FMN reductase (NADPH): JL52_04715, JL52_09870; FMN reductase [NAD(P)H]: JL52_11035.
Molybdoenzyme molybdenum cofactor <=> Guanylyl molybdenum cofactor. Molybdoenzyme molybdenum cofactor + GTP <=> Guanylyl molybdenum cofactor + Diphosphate (R11581, EC 2.7.7.77). Catalysed by molybdenum cofactor guanylyltransferase: JL52_05240.
Propanoate <=> Propanoyl-CoA. ATP + Propanoate + CoA <=> AMP + Diphosphate + Propanoyl-CoA (R00925, EC 6.2.1.1). Catalysed by acetyl-CoA synthetase: JL52_14080.
Propanoate <=> Propanoyl-CoA. Acetyl-CoA + Propanoate <=> Acetate + Propanoyl-CoA (R00928, EC 2.8.3.1). Catalysed by propionate CoA-transferase: JL52_11355.
Propanoate <=> Propanoyl phosphate. ATP + Propanoate <=> ADP + Propanoyl phosphate (R01353, EC 2.7.2.1). Catalysed by acetate kinase: JL52_05835, JL52_08055.
D-Tagatose 6-phosphate <=> D-Tagatose 1,6-bisphosphate. D-Tagatose 6-phosphate + ATP <=> D-Tagatose 1,6-bisphosphate + ADP (R03236, EC 2.7.1.11). Catalysed by 6-phosphofructokinase 1: JL52_08000.
D-Tagatose 1,6-bisphosphate <=> D-Glyceraldehyde 3-phosphate. D-Tagatose 1,6-bisphosphate <=> Glycerone phosphate + D-Glyceraldehyde 3-phosphate (R01069, EC 4.1.2.40). Catalysed by tagatose 1,6-diphosphate aldolase: JL52_02600.
